Propanoate metabolism in Streptococcus agalactiae CCUG 44074
Subsystem of AGORA2 Streptococcus agalactiae CCUG 44074, a genome-scale metabolic model of Streptococcus agalactiae CCUG 44074, version 2.01. It holds 9 reactions and 17 genes.

- 2-Hydroxybutyrate + NAD+ <-> 2-Oxobutanoate + H+ + NADH in the cytosol. 2-Hydroxybutyrate:NAD+ Oxidoreductase (EC 1.1.1.27), encoded by SAG0069_RS117190 or WP_000197052.1 or SAG0069_RS112750 or QOR44_RS04470.
- 2-Oxobutanoate + CoA -> Formate + Propanoyl-CoA in the cytosol. 2-Oxobutanoate formate lyase (EC 2.3.1.54), encoded by SAG0069_RS113025 or SAG0069_RS118155.
- phosphate + Propanoyl-CoA -> CoA + Propanoyl phosphate in the cytosol. Phosphate acetyltransferase (EC 2.3.1.8), encoded by WP_032455489.1 or SAG0069_RS117800.
- ADP + Propanoyl phosphate <-> ATP + Propionate in the cytosol. Propionate kinase (EC 2.7.2.1), encoded by WP_000047535.1 or SAG0069_RS111020.
- (S)-methylmalonyl-CoA(5-) + Pyruvate <-> Oxaloacetate + Propanoyl-CoA in the cytosol. S 2 Methyl 3 oxopropanoyl CoA pyruvate carboxyltransferase, encoded by WP_001016474.1 or SAG0069_RS117580.
- Malonyl-CoA + Pyruvate <-> Acetyl-CoA + Oxaloacetate in the cytosol. Malonyl CoA pyruvate carboxytransferase, encoded by WP_001016474.1 or SAG0069_RS117580.
- Acetoacetate + ATP + CoA -> Acetoacetyl-CoA + AMP + Diphosphate in the cytosol. Acetoacetyl Coenzyme A:Acetate Coa-Transferase (EC 6.2.1.16), encoded by unknown gene and (SAG0069_RS115135 or WP_000894041.1).
- ATP + H+ + Isobutyrate, 2-Methylpropanoate <-> 2-Methylpropanoyl phosphate + ADP in the cytosol. ATP:branched-chain-fatty-acid 1-phosphotransferase, encoded by WP_000869694.1.
- CoA + 3-oxopropanoate + NADP+ <-> H+ + Malonyl-CoA + NADPH in the cytosol. 3-Oxopropanoate:NADP+ oxidoreductase (decarboxylating, CoA-acetylating), encoded by WP_000542452.1 or SAG0069_RS117615.